AGORA2 Yersinia enterocolitica NFO: Lysine metabolism
Organism: Yersinia enterocolitica NFO
17 reactions and 21 genes.

1. 2-oxodipate:lipoamide 2-oxidoreductase(decarboxylating and acceptor-succinylating)
   2-oxoadipate(2-) + Coenzyme A + Nicotinamide adenine dinucleotide → Carbon dioxide + glutaryl-CoA(5-) + Nicotinamide adenine dinucleotide - reduced  (cytosol)
   Genes: WP_019081983.1

2. 3-aminobutyryl-CoA ammonia-lyase, EC 4.3.1.14
   L-3-Aminobutyryl-CoA + proton → crotonoyl-CoA(4-) + Ammonium  (cytosol)
   Genes: WP_019080412.1

3. Lysine biosynthesis AAA pathway 2/AcetylCoA to Lysine
   N2-Acetyl-L-aminoadipyl-delta-phosphate + Nicotinamide adenine dinucleotide phosphate - reduced → N2-Acetyl-L-aminoadipate semialdehyde + Nicotinamide adenine dinucleotide phosphate + hydrogenphosphate  (cytosol)
   Genes: WP_019081992.1 or WP_019081568.1 or NFO_RS18265

4. N2-(D-1-carboxylethyl)-L-lysine:NADP+ oxidoreductase (L-lysine-forming)
   Water + Lysopine + Nicotinamide adenine dinucleotide phosphate ⇌ proton + L-lysine + Nicotinamide adenine dinucleotide phosphate - reduced + Pyruvate  (cytosol)
   Genes: WP_019079020.1 or NFO_RS00935

5. Lysine 2,3-aminomutase (EC 5.4.3.2)
   L-lysine ⇌ (3S)-3,6-Diaminohexanoate  (cytosol)
   Genes: NFO_RS12360

6. lysine decarboxylase, EC 4.1.1.18
   proton + L-lysine → 1,5-Diaminopentane + Carbon dioxide  (cytosol)
   Genes: WP_019079006.1 or NFO_RS00085

7. Lysine racemase
   L-lysine ⇌ D-lysine  (cytosol)
   Genes: NFO_RS08195 or NFO_RS20785

8. dihydrodipicolinate synthase, EC 4.3.3.7
   L-Aspartate 4-semialdehyde + Pyruvate → 2,3-Dihydrodipicolinate + 2 Water + proton  (cytosol)

9. Dihydrodipicolinate reductase (NADPH), reversible, EC 1.3.1.26
   2,3-Dihydrodipicolinate + proton + Nicotinamide adenine dinucleotide phosphate - reduced ⇌ Nicotinamide adenine dinucleotide phosphate + 2,3,4,5-Tetrahydrodipicolinate  (cytosol)

10. tetrahydrodipicolinate succinylase, EC 2.3.1.117
   Water + Succinyl-CoA + 2,3,4,5-Tetrahydrodipicolinate → Coenzyme A + N-Succinyl-2-L-amino-6-oxoheptanedioate  (cytosol)
   Genes: (WP_004391708.1 or NFO_RS00190) or (NFO_RS00190 or WP_004391708.1)

11. succinyldiaminopimelate transaminase, EC 2.6.1.17
   2-Oxoglutarate + N-Succinyl-LL-2,6-diaminoheptanedioate ⇌ L-glutamate + N-Succinyl-2-L-amino-6-oxoheptanedioate  (cytosol)
   Genes: NFO_RS17955

12. HMR 6975, EC 2.1.1.43
   S-Adenosyl-L-methionine + Peptidyl-L-lysine → Protein N6-Methyl-L-Lysine + S-Adenosyl-L-homocysteine  (cytosol)
   Genes: NFO_RS21325

13. S-Adenosyl-L-Methionine:Cytochrome-C-L-Lysine N6-Methyltransferase, EC 2.1.1.43
   Protein N6-Methyl-L-Lysine + S-Adenosyl-L-methionine → Protein N6,N6-dimethyl-L-lysine + S-Adenosyl-L-homocysteine  (cytosol)
   Genes: NFO_RS21325

14. L-2-Amino-6-oxopimelate conversion to 2,3,4,5-Tetrahydrodipicolinate (spontaneous)
   L-2-Amino-6-oxopimelate → Water + proton + 2,3,4,5-Tetrahydrodipicolinate  (cytosol)

15. succinyl-diaminopimelate desuccinylase, EC 3.5.1.18
   Water + N-Succinyl-LL-2,6-diaminoheptanedioate → LL-2,6-Diaminoheptanedioate + Succinate  (cytosol)
   Genes: NFO_RS19500

16. diaminopimelate epimerase, EC 5.1.1.7
   LL-2,6-Diaminoheptanedioate ⇌ meso-2,6-Diaminoheptanedioate  (cytosol)
   Genes: NFO_RS08570 or WP_005166111.1

17. diaminopimelate decarboxylase, EC 4.1.1.20
   meso-2,6-Diaminoheptanedioate + proton → Carbon dioxide + L-lysine  (cytosol)
   Genes: NFO_RS00410 or WP_019078940.1